# Fructose and mannose metabolism - Staphylococcus aureus 08BA02176 (LA-MRSA)
KEGG pathway saub00051
Organism: Staphylococcus aureus 08BA02176 (LA-MRSA) (Prokaryotes > Bacteria > Bacilli > Staphylococcus)
Genes are placed on KEGG's reference pathway by orthology. The organism may not use every step.
Class: Metabolism > Carbohydrate metabolism

[Reactions]
* D-Fructose 6-phosphate <=> D-Mannose 6-phosphate. D-Mannose 6-phosphate <=> D-Fructose 6-phosphate (R00772, EC 5.3.1.8). Catalysed by mannose-6-phosphate isomerase: C248_2158, pmi (C248_2710).
* D-Fructose => D-Fructose 6-phosphate. ATP + D-Fructose <=> ADP + D-Fructose 6-phosphate (R00760, EC 2.7.1.4). Catalysed by fructokinase: C248_2044.
* D-Fructose 6-phosphate => D-Fructose 1,6-bisphosphate. ATP + D-Fructose 6-phosphate <=> ADP + D-Fructose 1,6-bisphosphate (R00756, EC 2.7.1.11). Catalysed by 6-phosphofructokinase 1: pfkA (C248_1740).
* D-Fructose 1,6-bisphosphate => D-Fructose 6-phosphate. D-Fructose 1,6-bisphosphate + H2O <=> D-Fructose 6-phosphate + Orthophosphate (R00762, EC 3.1.3.11). Catalysed by fructose-1,6-bisphosphatase III: fbp (C248_2573).
* D-Fructose 1,6-bisphosphate <=> D-Glyceraldehyde 3-phosphate. D-Fructose 1,6-bisphosphate <=> Glycerone phosphate + D-Glyceraldehyde 3-phosphate (R01068, EC 4.1.2.13). Catalysed by fructose-bisphosphate aldolase, class I: fda (C248_2665); fructose-bisphosphate aldolase, class II: C248_2139.
* D-Glyceraldehyde 3-phosphate <=> Glycerone phosphate (R01015, EC 5.3.1.1). Catalysed by triosephosphate isomerase (TIM): tpiA (C248_0865).
* D-Fructose 1-phosphate <=> Glycerone phosphate + D-Glyceraldehyde (R02568, EC 4.1.2.13). Catalysed by fructose-bisphosphate aldolase, class I: fda; fructose-bisphosphate aldolase, class II: C248_2139.
* D-Fructose 1-phosphate => D-Fructose 1,6-bisphosphate. ATP + D-Fructose 1-phosphate <=> ADP + D-Fructose 1,6-bisphosphate (R13203, EC 2.7.1.56). Catalysed by 1-phosphofructokinase: C248_0783.
* D-Fructose => D-Fructose 1-phosphate. Protein N(pi)-phospho-L-histidine + D-Fructose <=> Protein histidine + D-Fructose 1-phosphate (R03232, EC 2.7.1.202). Catalysed by fructose PTS system EIIBC or EIIC component: fruA (C248_0784).
* D-Mannose => D-Mannose 6-phosphate. Protein N(pi)-phospho-L-histidine + D-Mannose <=> Protein histidine + D-Mannose 6-phosphate (R02630, EC 2.7.1.191). Catalysed by mannose PTS system EIIBCA component: C248_2709.
* D-Sorbitol <=> D-Fructose. D-Sorbitol + NAD+ <=> D-Fructose + NADH + H+ (R00875, EC 1.1.1.14). Catalysed by L-iditol 2-dehydrogenase: C248_0237, C248_0235.
* D-Mannitol 1-phosphate <=> D-Fructose 6-phosphate. D-Mannitol 1-phosphate + NAD+ <=> D-Fructose 6-phosphate + NADH + H+ (R00758, EC 1.1.1.17). Catalysed by mannitol-1-phosphate 5-dehydrogenase: mtlD (C248_2187).
* Mannitol => D-Mannitol 1-phosphate. Protein N(pi)-phospho-L-histidine + Mannitol <=> Protein histidine + D-Mannitol 1-phosphate (R02704, EC 2.7.1.197). Catalysed by mannitol PTS system EIIA component: mtlF (C248_2186); mannitol PTS system EIICBA or EIICB component: mtlA (C248_2184).
